AGORA2 Staphylococcus aureus subsp aureus 21178: Pentose and glucuronate interconversions
Organism: Staphylococcus aureus subsp aureus 21178
3 reactions and 3 genes.

1. L-arabinitol:NADP oxidoreductase (ABTOXy), EC 1.1.1.21
   L-arabinitol + NADP+ <-> L-arabinose + H+ + NADPH  (cytosol)
   Genes: SA21178_RS10050 or SA21178_RS12490
   MetaNetX MNXR757

2. L-ribulose-5-phosphate 3-epimerase (RB5PE), EC 5.1.3.22, 5.-.-.-
   L-Ribulose 5-phosphate <-> L-Xylulose 5-phosphate  (cytosol)
   Genes: 904724.3.2653_38.peg
   MetaNetX MNXR5347

3. UDPglucoseNAD+ oxidoreductase (UDPGDr), EC 1.1.1.22
   H2O + 2 NAD+ + UDPglucose <-> 3 H+ + 2 NADH + UDP-D-glucuronate  (cytosol)
   MetaNetX MNXR70030

Genes: SA21178_RS10050, SA21178_RS12490, 904724.3.2653_38.peg